SRR9205781.asm1 (Gibbons-Lab/2021_microbiome_course_data): Citric Acid Cycle
Organism: an organism or community that the file does not name
16 reactions and 21 genes.
The model file names no subsystems; reactions are grouped by the subsystem or pathway that their identifiers have in BiGG, VMH, KEGG or MetaCyc, so a group may be only a fragment of its pathway.

- Coenzyme A + S Succinyldihydrolipoamide => Dihydrolipoamide + Succinyl-CoA in the cytosol. Oxoglutarate dehydrogenase (dihydrolipoamide S-succinyltransferase) (EC 2.3.1.61), encoded by k141_23_29.
- ATP + Coenzyme A + Succinate <=> ADP + Phosphate + Succinyl-CoA in the cytosol. Succinyl-CoA synthetase (ADP-forming) (EC 6.2.1.5), encoded by k141_80_79 or (k141_19_63 and k141_19_64).
- Flavin adenine dinucleotide reduced + Fumarate => Flavin adenine dinucleotide oxidized + Succinate in the cytosol. FRD (EC 1.3.5.1), encoded by k141_80_70.
- Fumarate + Menaquinol 8 => Menaquinone 8 + Succinate in the cytosol. Fumarate reductase, encoded by k141_80_70.
- 2-Demethylmenaquinol 8 + Fumarate => 2-Demethylmenaquinone 8 + Succinate in the cytosol. Fumarate reductase (EC 1.3.99.1), encoded by k141_80_70.
- Fumarate + H2O <=> L-Malate in the cytosol. Fumarase (EC 4.2.1.2), encoded by k141_22_102 or k141_58_8.
- L-Malate + Nicotinamide adenine dinucleotide <=> H+ + Nicotinamide adenine dinucleotide - reduced + Oxaloacetate in the cytosol. Malate dehydrogenase (EC 1.1.1.299, 1.1.1.37), encoded by k141_73_43.
- Acetyl-CoA + H2O + Oxaloacetate => Citrate + Coenzyme A + H+ in the cytosol. Citrate synthase (EC 2.3.3.1, 2.3.3.16, 2.3.3.3), encoded by k141_95_36.
- Citrate <=> Isocitrate in the cytosol. Aconitate hydratase (EC 4.2.1.3), encoded by k141_95_34 or (k141_30_3 and k141_30_4).
- Cis-Aconitate + H2O <=> Isocitrate in the cytosol. Aconitase (half-reaction B, Isocitrate hydro-lyase) (EC 4.2.1.3), encoded by k141_95_34.
- Isocitrate + Nicotinamide adenine dinucleotide phosphate <=> 2-Oxoglutarate + CO2 + Nicotinamide adenine dinucleotide phosphate - reduced in the cytosol. Isocitrate dehydrogenase (NADP) (EC 1.1.1.42), encoded by k141_95_35.
- 2-Oxoglutarate + Coenzyme A + Nicotinamide adenine dinucleotide => CO2 + Nicotinamide adenine dinucleotide - reduced + Succinyl-CoA in the cytosol. 2-Oxogluterate dehydrogenase (EC 1.2.1.52, 1.2.4.2, 1.8.1.4, 2.3.1.61), encoded by k141_27_31 or k141_80_72 or (k141_23_27 and k141_23_29) or (k141_23_29 and k141_80_72).
- 2-Oxoglutarate + Coenzyme A + 2 Oxidized ferredoxin => CO2 + 2 Reduced ferredoxin + H+ + Succinyl-CoA in the cytosol. MNXR84838, encoded by k141_86_78 and k141_86_79.
- 2-Oxoglutarate + H+ => CO2 + Succinic semialdehyde in the cytosol. 2 oxoglutarate decarboxylase (EC 4.1.1.71), encoded by k141_107_21 or k141_30_42.
- Citrate <=> Cis-Aconitate + H2O in the cytosol. Aconitase (half-reaction A, Citrate hydro-lyase) (EC 4.2.1.3), encoded by k141_95_34.
- Flavin adenine dinucleotide reduced + Fumarate => Flavin adenine dinucleotide oxidized + Succinate in the cytosol. Succinate dehydrogenase (EC 1.3.5.1), encoded by k141_80_70 or k141_99_95.

Genes: k141_95_34, k141_30_3, k141_30_4, k141_27_31, k141_80_72, k141_23_27, k141_23_29, k141_95_36, k141_80_70, k141_22_102, k141_58_8, k141_95_35, k141_86_78, k141_86_79, k141_73_43, k141_107_21, k141_30_42, k141_99_95, k141_80_79, k141_19_63, k141_19_64